R. opacus model B (LBLQMM/RhodococcusGSM), a genome-scale metabolic model of an organism or community that the file does not name: subsystems with one or two reactions
The model file names no subsystems; reactions are grouped by the subsystem or pathway that their identifiers have in BiGG, VMH, KEGG or MetaCyc, so a group may be only a fragment of its pathway.

Benzoate degradation
- CoA + 3-Oxoadipyl-CoA → Acetyl-CoA + Succinyl-CoA in the cytosol. 3-oxoadipyl-CoA thiolase (EC 2.3.1.16, 2.3.1.174), encoded by WP_005250766.1 or WP_005251119.1.

Urea cycle and metabolism of amino groups
- 4-Aminobutanal + H2O + NADP+ → 4-Aminobutanoate + 2 H+ + NADPH in the cytosol. 4-Aminobutyraldehyde:NAD+ oxidoreductase (EC 1.2.1, 1.2.1.3), encoded by WP_005239499.1.

Aminosugars metabolism
- N-Acetyl-D-glucosamine 6-phosphate ⇌ N-Acetyl-D-glucosamine 1-phosphate in the cytosol. Phosphoacetylglucosamine mutase (EC 5.4.2.3), encoded by WP_005239736.1.

Alternate Carbon, Butanediol Metabolism
- CoA + NAD+ + R Acetoin → Acetaldehyde + Acetyl-CoA + H+ + NADH in the cytosol. Acetoin dehydrogenase, encoded by WP_025432402.1 or (WP_005243580.1 and WP_005245694.1 and WP_025431990.1).

Purine synthesis
- Adenosine + GTP → AMP + GDP + H+ in the cytosol. Adenosine kinase, encoded by WP_005247724.1.
- Adenosine + DGTP → AMP + DGDP + H+ in the cytosol. Adenosine kinase, encoded by WP_005247724.1.

Transport of unknown mechanism
- Acetamide [extracellular space] ⇌ Acetamide [cytosol]. Acetamide transport, extracellular, no gene assigned.

Thiamine metabolism
- 5-amino-1-(5-phospho-D-ribosyl)imidazole + 2 H+ → 4-Amino-5-hydroxymethyl-2-methylpyrimidine + Glycolaldehyde + Phosphate in the cytosol. 4 amino 5 hydroxymethyl 2 methylpyrimidine synthetase, encoded by WP_005251724.1.

IMP Biosynthesis
- 5-amino-1-(5-phospho-D-ribosyl)imidazole + CO2 ⇌ 5-amino-1-(5-phospho-D-ribosyl)imidazole-4-carboxylate + H+ in the cytosol. Phosphoribosylaminoimidazole carboxylase (EC 4.1.1.21), encoded by (WP_005240011.1 and WP_025432288.1) or (WP_005240011.1 and WP_043943902.1).

Stickland Reaction
- 2-Oxoglutarate + D-Alanine ⇌ D-Glutamate + Pyruvate in the cytosol. D-alanine transaminase (EC 2.6.1.21), no gene assigned.

Ubiquinone Biosynthesis
- 2-Demethylmenaquinone 8 + S-Adenosyl-L-methionine + H+ → S-Adenosyl-L-homocysteine + Menaquinol 8 in the cytosol. S-adenosylmethione:2-demthylmenaquinone methyltransferase (menaquinone 8), encoded by WP_005252082.1.

Alternate Carbon and Nitrogen source, Amines and Polyamines Metabolism
- Betaine aldehyde + H2O + NADP+ → Glycine betaine + 2 H+ + NADPH in the cytosol. Betaine-aldehyde dehydrogenase (EC 1.2.1.8), encoded by WP_005242102.1 or WP_005245755.1 or WP_005250047.1 or WP_005252291.1.
- H2O + Choline sulfate → Choline + H+ + Sulfate in the cytosol. CHOLINE-SULFATASE-RXN (EC 3.1.6.6), encoded by WP_005247983.1.

Glycerolipid Synthesis
- H2O + CDP-Diacylglycerol Hp specific → CMP + 2 H+ + Phosphatidic acid Hp specific in the cytosol. CDAPPA HP (EC 3.6.1.26), no gene assigned.
- CTP + H+ + Phosphatidic acid Hp specific ⇌ Diphosphate + CDP-Diacylglycerol Hp specific in the cytosol. DASYN HP (EC 2.7.7.41), encoded by WP_080578250.1.

Other function
- Choline + FAD → Betaine aldehyde + FADH2 in the cytosol. Choline dehydrogenase  FAD dependent (EC 1.1.99.1), encoded by WP_025433620.1.

Methanogenesis
- H2O + 2 Ferredoxin (oxidized) 2[4Fe-4S] + Carbon monoxide → CO2 + 2 H+ + 2 Ferredoxin (reduced) 2[4Fe-4S] in the cytosol. CODH2r, encoded by WP_005243653.1 and WP_005243655.1 and WP_005243657.1.

Folate biosynthesis
- Dihydroneopterin → Glycolaldehyde + 2 Amino 4 hydroxy 6 hydroxymethyl 7 8 dihydropteridine in the cytosol. Dihydroneopterin aldolase, no gene assigned.
- 4-Aminobenzoate + 2 Amino 4 hydroxy 6 hydroxymethyl 7 8 dihydropteridine → Dihydropteroate + H2O in the cytosol. Dihydropteroate synthase, encoded by WP_025433075.1.

UTP/CTP de novo Synthesis
- (S)-Dihydroorotate + Menaquinone 6 ⇌ Orotate + Menaquinol 6 in the cytosol. DHORD3 (EC 1.3.3.1), encoded by WP_005256369.1.

Phenylacetyl-CoA pathway
- CoA + 2 H2O + 1,2-Dihydroxy-1,2-dihydrophenylacetyl-CoA → (3S)-3-Hydroxyadipyl-CoA + Acetyl-CoA + H+ + H2 in the cytosol. 1,2-Dihydroxy-1,2-dihydrophenylacetyl-CoA Hydratase/Isomerase/Ketothiolase complex, encoded by (WP_005248565.1 and WP_005250764.1 and WP_005250766.1) or (WP_005250764.1 and WP_005250766.1 and WP_005250771.1).

Riboflavin metabolism
- GTP + 3 H2O → Formate + 2 H+ + Diphosphate + 2 5 Diamino 6 hydroxy 4 5 phosphoribosylamino pyrimidine in the cytosol. GTP cyclohydrolase II, encoded by WP_005241764.1 or WP_005250334.1 or WP_025433534.1 or WP_187300227.1.
- H+ + H2O + 2 5 Diamino 6 hydroxy 4 5 phosphoribosylamino pyrimidine → 5-Amino-6-(5'-phosphoribosylamino)uracil + Ammonium in the cytosol. Diaminohydroxyphosphoribosylaminopyrimidine deaminase, encoded by WP_005241759.1.

Methane metabolism
- Formate + NAD+ → CO2 + NADH in the cytosol. Formate dehydrogenase (EC 1.2.1.2), encoded by WP_005238148.1 or WP_005250884.1 or (WP_025433275.1 and WP_025433276.1).

Wood Ljungadhl Pathway
- CO2 + H+ + Ferredoxin (reduced form 4:2) → Formate + Ferredoxin (oxidized form 4:2) in the cytosol. Formate Dehydrogenase(Ferredoxin dependent), encoded by WP_005250884.1.

Photosynthesis
- H+ + NADP+ + 2 Reduced ferredoxin ⇌ NADPH + 2 Oxidized ferredoxin in the cytosol. Ferredoxin---NADP+ reductase (EC 1.18.1.2), encoded by WP_005252412.1.
- H+ + NADPH + 0.5 O2 → H2O + NADP+ in the cytosol. Mehler reaction (EC 1.6.3.2), encoded by WP_005237834.1 or WP_005245264.1.

Respiratory chain
- NADP+ + Reduced ferredoxin ⇌ H+ + NADPH + Oxidized ferredoxin in the cytosol. FRDO (EC 1.18.1.2), encoded by WP_005251358.1 and WP_005251360.1.
- 2 H+ [cytosol] + H2 [extracellular space] + Menaquinone 6 [cytosol] → 2 H+ [extracellular space] + Menaquinol 6 [cytosol]. HYDA1, encoded by WP_005244678.1 and WP_187300187.1.

Teichoic acid biosynthesis
- CTP + Glycerol 3-phosphate + H+ → Diphosphate + CDPglycerol in the cytosol. Glycerol-3-phosphate cytidylyltransferase (EC 2.7.7.39), no gene assigned.

Galactose metabolism
- Alpha-D-Galactose 1-phosphate + H+ + UTP ⇌ Diphosphate + UDPgalactose in the cytosol. Galactose 1 phosphate uridylyltransferase (EC 2.7.7.10, 2.7.7.64), encoded by WP_025432065.1.
- H2O + Raffinose → D-Galactose + Sucrose in the cytosol. Raffinose galactohydrolase (EC 3.2.1, 3.2.1.22), encoded by WP_025432068.1.

One carbon pool by folate
- 5,6,7,8-Tetrahydrofolate + S Aminomethyldihydrolipoylprotein → 5,10-Methylenetetrahydrofolate + Ammonium + Dihydrolipolprotein in the cytosol. Glycine cleavage complex (EC 2.1.2.10), encoded by WP_005247733.1.

Glucan Metabolism
- 3 H2O + Beta-1,3/1,4-glucan (Barley, n=4, Glc beta1->3,4 Glc) → 4 D-Glucose in the cytosol. Glucan hydrolysis by beta-1,4- and beta-1,3 glucosidase, encoded by WP_005250470.1 or WP_037179298.1.
- 5 H2O + Beta-1,3/1,4-glucan (Barley, n=6, Glc beta1->3,4 Glc) → 6 D-Glucose in the cytosol. Glucan hydrolysis by beta-1,4- and beta-1,3 glucosidase, encoded by WP_005250470.1 or WP_037179298.1.

Glutathione metabolism
- 2 Reduced glutathione + Hydrogen peroxide → Oxidized glutathione + 2 H2O in the cytosol. Glutathione peridoxase (EC 1.11.1.9), encoded by WP_025431863.1.
- ATP + 2 H2O + 5-Oxoproline → ADP + L-Glutamate + H+ + Phosphate in the cytosol. 5-Oxoproline amidohydrolase (ATP-hydrolysing) (ir) (EC 3.5.2.9), encoded by WP_025433599.1.

Terpenoid backbone biosynthesis
- Hydroxymethylglutaryl CoA C27H39N7O20P3S → Acetoacetate + Acetyl-CoA in the cytosol. Hydroxymethylglutaryl-CoA lyase (EC 4.1.3.4), encoded by WP_005250875.1 or WP_037179844.1.

Glycine, serine, alanine, and threonine metabolism
- L-Homoserine + NAD+ ⇌ L-Aspartate 4-semialdehyde + H+ + NADH in the cytosol. HSDx, encoded by WP_005252944.1.

Citrate cycle (TCA cycle)
- Isocitrate + NAD+ ⇌ 2-Oxoglutarate + CO2 + NADH in the cytosol. Isocitrate dehydrogenase (NAD) (EC 1.1.1.286, 1.1.1.41), encoded by WP_005248976.1.

Fatty acid elongation
- Acetyl-CoA + 20 H+ + 7 Malonyl-CoA + 14 NADPH → 7 CO2 + 8 CoA + 6 H2O + Hexadecanoate (n-C16:0) + 14 NADP+ in the cytosol. B-ketoacyl synthetase (palmitate, n-C16:0) (EC 2.3.1.41, 2.3.1.85), encoded by WP_005245262.1 or WP_005247960.1 or (WP_005245262.1 and WP_143767456.1).

Channel-type facilitator
- Potassium [cytosol] + H+ [extracellular space] → H+ [cytosol] + Potassium [extracellular space]. Potassium transport out via proton antiport, encoded by WP_005240834.1 or WP_005251756.1 or WP_005251757.1 or WP_005251758.1.
- Nitrite [cytosol] → Nitrite [extracellular space]. Nitrite transport, extracellular, encoded by WP_005259694.1.

Anaplerotic Pathway
- Menaquinol 8 + 2 Pyruvate + Dihydrolipoyl carrier protein LarG ⇌ 2 D-Lactate + Menaquinone 8 + Lipoyl carrier protein LarG in the cytosol. Lactate dehydrogenase, encoded by WP_005239374.1.

Laminarine Metabolism
- H2O + Laminaribiose → 2 D-Glucose in the cytosol. Laminaribiase, encoded by WP_005250470.1.
- 14 H2O + Laminarin (n=30 repeat units, beta -1,3 glc) → 15 Laminaribiose in the extracellular space. Laminarinase (extracellular), encoded by WP_037179298.1.

Inositol phosphate metabolism
- D-Glucose 6-phosphate → 1D-myo-Inositol 1-phosphate in the cytosol. Myo Inositol 1 phosphate synthase (EC 5.5.1.4), encoded by WP_005249652.1.

1 2 Propanediol Catabolism
- CoA + NAD+ + Propanal ⇌ H+ + NADH + Propanoyl-CoA in the cytosol. Methylmalonate-semialdehyde dehydrogenase (propanol) (EC 1.2.1.87), encoded by WP_005252872.1.

Inositol Metabolism
- CoA + Malonate semialdehyde + NAD+ → Acetyl-CoA + CO2 + NADH in the cytosol. Methylmalonate-semialdehyde dehydrogenase (malonic semialdehyde) (EC 1.2.1, 1.2.1.18, 1.2.1.27), encoded by WP_005252872.1 or WP_037179827.1.

Sugar Metabolism
- Maltoheptaose → Maltooligosyltrehalose in the cytosol. MOTS, encoded by WP_005247573.1.
- H2O + Maltooligosyltrehalose → Maltopentaose + Trehalose in the cytosol. MOTH, encoded by WP_005247578.1.

Oxidoreduction of electron transfer metabolites
- 4.5 H+ [cytosol] + NADH [cytosol] + Ubiquinone-8 [cytosol] → NAD+ [cytosol] + Ubiquinol-8 [cytosol] + 3.5 H+ [extracellular space]. NADH dehydrogenase (ubiquinone-8 & 3.5 protons) (EC 1.6.5.3), encoded by WP_005246084.1 and WP_005251758.1.
- H+ + NADPH + Succinyl-CoA ⇌ CoA + NADP+ + Succinic semialdehyde in the cytosol. Succinyl-coA reductase (NADPH) (EC 1.2.1.76), encoded by WP_005249488.1.

Nicotinate and nicotinamide metabolism
- H+ + Nicotinate + 5-Phospho-alpha-D-ribose 1-diphosphate → Nicotinate D-ribonucleotide + Diphosphate in the cytosol. NAPRTase (EC 2.4.2.11), encoded by WP_025432974.1.

Other
- H+ + Ammonia ⇌ Ammonium in the cytosol. Ammomnium proton dissociation, spontaneous (no gene).

NAD Metabolism
- H2O + NMN → Phosphate + N Ribosylnicotinamide C11H15N2O5 in the cytosol. Nicotinamide ribonucleotide phosphohydrolase (EC 3.1.3.-, 3.1.3.5), no gene assigned.

Biomass and maintenance functions
- ATP + H2O → ADP + H+ + Phosphate in the cytosol. Nucleoside-triphosphatase (ATP) (EC 3.6.1.15, 3.6.1.3, 3.6.1.5), encoded by WP_005241600.1 or WP_005251762.1 or WP_025431671.1 or WP_080578159.1.
- ATP + H2O → ADP + H+ + Phosphate in the cytosol. ATP maintenance requirement (EC 3.6.1.15, 3.6.1.3, 3.6.1.5), spontaneous (no gene).

ORN transport
- ATP [cytosol] + H2O [cytosol] + Ornithine [extracellular space] → ADP [cytosol] + H+ [cytosol] + Ornithine [cytosol] + Phosphate [cytosol]. Ornithine transport via ABC system (EC 3.6.3.21), encoded by WP_005249317.1 or (WP_005247430.1 and WP_179443303.1).

Photorespiration/Glyoxylate Degredation
- H+ + Oxalate → CO2 + Formate in the cytosol. Oxalate decarboxylase (EC 4.1.1.2), no gene assigned.

Gluconeogenesis
- H+ + Pyruvate + Lipoamide → CO2 + S-Acetyldihydrolipoamide in the cytosol. Pyruvate dehydrogenase (lipoamide) (EC 1.2.4.1), encoded by WP_005250026.1 or WP_005251816.1 or (WP_005250010.1 and WP_005252811.1).
- CoA + S-Acetyldihydrolipoamide ⇌ Acetyl-CoA + Dihydrolipoamide in the cytosol. Pyruvate dehydrogenase (dihydrolipoamide) reversible (EC 2.3.1.12, 2.3.1.168), encoded by WP_005250011.1.

Phenylalanine metabolism
- H2 + O2 + Phenylacetyl-CoA → 1,2-Dihydroxy-1,2-dihydrophenylacetyl-CoA in the cytosol. Phenylacetyl-CoA oxygenase/reductase, encoded by (WP_005244000.1 and WP_005244003.1) or (WP_005250775.1 and WP_005250777.1 and WP_025433340.1) or (WP_005250773.1 and WP_005250775.1 and WP_005250777.1 and WP_025433340.1) or (WP_005250773.1 and WP_005250775.1 and WP_005250777.1 and WP_005250779.1 and WP_025433340.1).

Respiration
- ATP + Diphosphate → ADP + Inorganic triphosphate in the cytosol. Polyphosphate kinase, encoded by WP_005240409.1 or WP_005251869.1.
- ATP + Phosphate → ADP + Diphosphate in the cytosol. Polyphosphate kinase, encoded by WP_005251869.1.

CoA Biosynthesis
- D-4'-Phosphopantothenate + ATP + L-Cysteine → N-((R)-4-Phosphopantothenoyl)-L-cysteine + AMP + H+ + Diphosphate in the cytosol. 4'-Phosphopantothenate:L-cysteine ligase (EC 6.3.2, 6.3.2.5), encoded by WP_025432525.1.

Vitamin B6 metabolism
- O2 + Pyridoxine → Hydrogen peroxide + Pyridoxal in the cytosol. Pyridoxine oxidase (EC 1.1.3.12, 1.4.3.5), encoded by WP_005238757.1 or WP_005244096.1.

Pyridoxine Metabolism
- 2 Hydrogen peroxide + Pyridoxamine → 2 H2O + Ammonium + 0.5 O2 + Pyridoxal in the cytosol. Pyridoxal oxidase (EC 1.4.3.5), encoded by WP_005238757.1 or WP_005244096.1.

Alternate Carbon source
- H2O + Raffinose → D-Fructose + Melibiose in the periplasm. Raffinose hydrolase (EC 3.2.1.26), no gene assigned.

Nucleotides
- ATP + H+ + Sulfate → Adenosine 5'-phosphosulfate + Diphosphate in the cytosol. Sulfate adenylyltransferase (EC 2.7.7.4), encoded by WP_005238769.1 or (WP_005252902.1 and WP_025432985.1).

PEP-dependent transporter
- Phosphoenolpyruvate [cytosol] + D-Sorbitol [extracellular space] → Pyruvate [cytosol] + D-Sorbitol 6-phosphate [cytosol]. D-sorbitol transport via PEP:Pyr PTS, encoded by WP_025432990.1.

Secondary transporters
- H+ [extracellular space] + D-Sorbitol [extracellular space] → H+ [cytosol] + D-Sorbitol [cytosol]. D sorbitol transport in via proton symport, no gene assigned.

Cofactor Metabolism
- Isochorismate + Succinic semialdehyde → 2-Succinyl-6-hydroxy-2,4-cyclohexadiene-1-carboxylate + Pyruvate in the cytosol. SHCHCS, encoded by WP_005252075.1.
- Fe2+ + Sirohydrochlorin 2 → 2 H+ + Siroheme in the cytosol. SHCHF2, encoded by WP_005240615.1.

Cofactor and Prosthetic Group Metabolism
- Hydrogen peroxide + Reduced thioredoxin → 2 H2O + Oxidized thioredoxin in the cytosol. Hydrogen peroxide reductase (thioredoxin) (EC 1.11.1.15, 1.11.1.16), encoded by WP_005250059.1 or WP_025431863.1 or (WP_005247443.1 and WP_005248278.1) or (WP_005248278.1 and WP_005249122.1).

Tryptophan metabolism
- 2-Oxoglutarate + L-Tryptophan ⇌ L-Glutamate + Indolepyruvate in the cytosol. Tryptophan transaminase (EC 2.6.1.27), encoded by WP_005240147.1 or WP_005251668.1 or WP_037181632.1.

UREA CYCLE
- 2 H+ + H2O + Urea → CO2 + 2 Ammonium in the cytosol. Urease (EC 3.5.1.5), encoded by WP_005238748.1 or (WP_005238744.1 and WP_005238745.1 and WP_005238746.1).

Transport, ABC system
- ATP [cytosol] + H2O [cytosol] + Urea [periplasm] → ADP [cytosol] + H+ [cytosol] + Phosphate [cytosol] + Urea [cytosol]. Urea transport via ABC system (periplasm), encoded by WP_005251831.1 and WP_005251832.1 and WP_005251834.1 and WP_005563339.1 and WP_025432851.1.